Microbial metabolism in diverse environments - Anaplasma marginale Dawn
KEGG pathway amw01120
Organism: Anaplasma marginale Dawn (Prokaryotes > Bacteria > Alphaproteobacteria > Anaplasma)
The steps and any description are KEGG's general ones. This genome's genes are matched to them by orthology.
Class: Pathway map

Pentose phosphate pathway, non-oxidative phase, fructose-6P => ribose-5P (module M00007, complete in this genome):
1) D-Fructose 6-phosphate + D-Glyceraldehyde 3-phosphate <=> D-Erythrose 4-phosphate + D-Xylulose 5-phosphate (R01067, EC 2.2.1.1). Catalysed by transketolase: U370_03200.
2) D-Erythrose 4-phosphate + D-Fructose 6-phosphate <=> Sedoheptulose 7-phosphate + D-Glyceraldehyde 3-phosphate. Sedoheptulose 7-phosphate + D-Glyceraldehyde 3-phosphate <=> D-Erythrose 4-phosphate + D-Fructose 6-phosphate (R08575, EC 2.2.1.2). Catalysed by transaldolase: U370_02535.
3) Sedoheptulose 7-phosphate + D-Glyceraldehyde 3-phosphate <=> D-Ribose 5-phosphate + D-Xylulose 5-phosphate (R01641, EC 2.2.1.1). Catalysed by transketolase: U370_03200.
4) D-Xylulose 5-phosphate <=> D-Ribulose 5-phosphate. D-Ribulose 5-phosphate <=> D-Xylulose 5-phosphate (R01529, EC 5.1.3.1). Catalysed by ribulose-phosphate 3-epimerase: U370_04530.
5) D-Ribulose 5-phosphate <=> D-Ribose 5-phosphate. D-Ribose 5-phosphate <=> D-Ribulose 5-phosphate (R01056, EC 5.3.1.6). Catalysed by ribose 5-phosphate isomerase B: U370_02170.

Reductive pentose phosphate cycle (Calvin cycle) (module M00165, partly present):
1) CO2 + D-Ribulose 1,5-bisphosphate <=> 3-Phospho-D-glycerate. Reaction R00024. No gene is listed for this step.
2) 3-Phospho-D-glycerate <=> 3-Phospho-D-glyceroyl phosphate. Reaction R01512. No gene is listed for this step.
3) 3-Phospho-D-glyceroyl phosphate <=> D-Glyceraldehyde 3-phosphate. D-Glyceraldehyde 3-phosphate + Orthophosphate + NAD+ <=> 3-Phospho-D-glyceroyl phosphate + NADH + H+ (R01061, EC 1.2.1.12). Catalysed by glyceraldehyde 3-phosphate dehydrogenase (phosphorylating): gapA (U370_04795).
4) D-Glyceraldehyde 3-phosphate <=> Glycerone phosphate (R01015, EC 5.3.1.1). Catalysed by triosephosphate isomerase (TIM): U370_02125.
5) D-Glyceraldehyde 3-phosphate + Glycerone phosphate <=> D-Fructose 1,6-bisphosphate. D-Fructose 1,6-bisphosphate <=> Glycerone phosphate + D-Glyceraldehyde 3-phosphate (R01068, EC 4.1.2.13). Catalysed by fructose-bisphosphate aldolase, class I: U370_04455.
6) D-Fructose 1,6-bisphosphate <=> D-Fructose 6-phosphate. D-Fructose 1,6-bisphosphate + H2O <=> D-Fructose 6-phosphate + Orthophosphate (R00762, EC 3.1.3.11). Catalysed by fructose-1,6-bisphosphatase II: glpX (U370_03670).
7) D-Fructose 6-phosphate + D-Glyceraldehyde 3-phosphate <=> D-Erythrose 4-phosphate + D-Xylulose 5-phosphate. Reaction R01067 (U370_03200), as in step 1 of module M00007.
8) D-Erythrose 4-phosphate + Glycerone phosphate <=> Sedoheptulose 1,7-bisphosphate. Sedoheptulose 1,7-bisphosphate <=> Glycerone phosphate + D-Erythrose 4-phosphate (R01829, EC 4.1.2.13). Catalysed by fructose-bisphosphate aldolase, class I: U370_04455.
9) From the product of step 7: D-Erythrose 4-phosphate + D-Fructose 6-phosphate <=> Sedoheptulose 7-phosphate + D-Glyceraldehyde 3-phosphate. Reaction R08575 (U370_02535), as in step 2 of module M00007.
10) From the product of step 8: Sedoheptulose 1,7-bisphosphate <=> Sedoheptulose 7-phosphate. Reaction R01845. No gene is listed for this step.
11) Sedoheptulose 7-phosphate + D-Glyceraldehyde 3-phosphate <=> D-Ribose 5-phosphate + D-Xylulose 5-phosphate. Reaction R01641 (U370_03200), as in step 3 of module M00007.
12) D-Ribose 5-phosphate <=> D-Ribulose 5-phosphate. Reaction R01056 (U370_02170), as in step 5 of module M00007.
13) From the product of step 11: D-Xylulose 5-phosphate <=> D-Ribulose 5-phosphate. Reaction R01529 (U370_04530), as in step 4 of module M00007.
14) D-Ribulose 5-phosphate <=> D-Ribulose 1,5-bisphosphate. Reaction R01523. No gene is listed for this step.

Further reactions:
* Propanoyl-CoA <=> (S)-Methylmalonyl-CoA. ATP + Propanoyl-CoA + HCO3- <=> ADP + Orthophosphate + (S)-Methylmalonyl-CoA (R01859, EC 6.4.1.3). Catalysed by propionyl-CoA carboxylase beta subunit: U370_02870.
* Succinate <=> Fumarate. Quinone + Succinate <=> Hydroquinone + Fumarate (R02164, EC 1.3.5.1). Catalysed by succinate dehydrogenase flavoprotein subunit: U370_00625; succinate dehydrogenase iron-sulfur subunit: sdhB (U370_00630); succinate dehydrogenase membrane anchor subunit: U370_01090.
* Fumarate <=> (S)-Malate. (S)-Malate <=> Fumarate + H2O (R01082, EC 4.2.1.2). Catalysed by fumarate hydratase, class II: fumC (U370_03575).
* Pyruvate <=> Phosphoenolpyruvate. ATP + Pyruvate + Orthophosphate <=> AMP + Phosphoenolpyruvate + Diphosphate (R00206, EC 2.7.9.1). Catalysed by pyruvate, orthophosphate dikinase: U370_00730.
* Succinate <=> Succinyl-CoA. ATP + Succinate + CoA <=> ADP + Orthophosphate + Succinyl-CoA (R00405, EC 6.2.1.5). Catalysed by succinyl-CoA synthetase alpha subunit: U370_00845; succinyl-CoA synthetase beta subunit: sucC (U370_00850).
* 2-Oxoglutarate <=> Isocitrate. Isocitrate + NADP+ <=> 2-Oxoglutarate + CO2 + NADPH + H+ (R00267, EC 1.1.1.42). Catalysed by isocitrate dehydrogenase: U370_04260.
* Oxaloacetate + Acetyl-CoA <=> Citrate. Citrate + CoA <=> Acetyl-CoA + H2O + Oxaloacetate (R00351, EC 2.3.3.1). Catalysed by citrate synthase: gltA (U370_04435).
* Isocitrate <=> Oxalosuccinate. Isocitrate + NADP+ <=> Oxalosuccinate + NADPH + H+ (R01899, EC 1.1.1.42). Catalysed by isocitrate dehydrogenase: U370_04260.
* Oxalosuccinate <=> 2-Oxoglutarate. Oxalosuccinate <=> 2-Oxoglutarate + CO2 (R00268, EC 1.1.1.42). Catalysed by isocitrate dehydrogenase: U370_04260.
* Glycine <=> L-Serine. 5,10-Methylenetetrahydrofolate + Glycine + H2O <=> Tetrahydrofolate + L-Serine (R00945, EC 2.1.2.1). Catalysed by glycine hydroxymethyltransferase: U370_00610.
* 2-Phospho-D-glycerate <=> Phosphoenolpyruvate. 2-Phospho-D-glycerate <=> Phosphoenolpyruvate + H2O (R00658, EC 4.2.1.11). Catalysed by enolase 1/2/3: eno (U370_02300).
* 10-Formyltetrahydrofolate <=> 5,10-Methenyltetrahydrofolate. 5,10-Methenyltetrahydrofolate + H2O <=> 10-Formyltetrahydrofolate + H+ (R01655, EC 3.5.4.9). Catalysed by methylenetetrahydrofolate dehydrogenase (NADP+) / methenyltetrahydrofolate cyclohydrolase: U370_00670.
* 5,10-Methenyltetrahydrofolate <=> 5,10-Methylenetetrahydrofolate. 5,10-Methylenetetrahydrofolate + NADP+ <=> 5,10-Methenyltetrahydrofolate + NADPH (R01220, EC 1.5.1.5). Catalysed by methylenetetrahydrofolate dehydrogenase (NADP+) / methenyltetrahydrofolate cyclohydrolase: U370_00670.
* 4-Phospho-L-aspartate <=> L-Aspartate 4-semialdehyde. L-Aspartate 4-semialdehyde + Orthophosphate + NADP+ <=> 4-Phospho-L-aspartate + NADPH + H+ (R02291, EC 1.2.1.11). Catalysed by aspartate-semialdehyde dehydrogenase: U370_04780.
* Pyruvate <=> Acetyl-CoA. Pyruvate + CoA + NAD+ <=> Acetyl-CoA + CO2 + NADH + H+ (R00209, EC 1.2.1.104). Catalysed by pyruvate dehydrogenase E1 component subunit alpha: U370_00370; pyruvate dehydrogenase E1 component subunit beta: U370_05085; dihydrolipoyl dehydrogenase: U370_02975; pyruvate dehydrogenase E2 component (dihydrolipoyllysine-residue acetyltransferase): U370_04450.
* L-Glutamate <=> 2-Oxoglutarate. L-Glutamate + NAD+ + H2O <=> 2-Oxoglutarate + Ammonia + NADH + H+ (R00243, EC 1.4.1.2). Catalysed by glutamate dehydrogenase: U370_01795.
* 2-Oxoglutarate <=> Succinyl-CoA. 2-Oxoglutarate + CoA + NAD+ <=> Succinyl-CoA + CO2 + NADH + H+ (R08549, EC 1.2.1.105). Catalysed by 2-oxoglutarate dehydrogenase E1 component: sucA (U370_01500); dihydrolipoyl dehydrogenase: U370_02975; 2-oxoglutarate dehydrogenase E2 component (dihydrolipoamide succinyltransferase): U370_04085.
* L-Glutamate <=> L-Glutamyl-tRNA(Glu). tRNA(Glu) + L-Glutamate + ATP <=> L-Glutamyl-tRNA(Glu) + Diphosphate + AMP (R05578, EC 6.1.1.17). Catalysed by glutamyl-tRNA synthetase: U370_00155.
* 5-Aminolevulinate <=> Porphobilinogen. 2 5-Aminolevulinate <=> Porphobilinogen + 2 H2O (R00036, EC 4.2.1.24). Catalysed by porphobilinogen synthase: U370_01555.
* Porphobilinogen <=> Hydroxymethylbilane. 4 Porphobilinogen + H2O <=> Hydroxymethylbilane + 4 Ammonia (R00084, EC 2.5.1.61). Catalysed by hydroxymethylbilane synthase: U370_02665.
* Hydroxymethylbilane <=> Uroporphyrinogen III. Hydroxymethylbilane <=> Uroporphyrinogen III + H2O (R03165, EC 4.2.1.75). Catalysed by uroporphyrinogen-III synthase: U370_03125.
* D-Ribose 5-phosphate <=> 5-Phospho-alpha-D-ribose 1-diphosphate. ATP + D-Ribose 5-phosphate <=> AMP + 5-Phospho-alpha-D-ribose 1-diphosphate (R01049, EC 2.7.6.1). Catalysed by ribose-phosphate pyrophosphokinase: U370_03895.
* L-Serine <=> 5,10-Methylenetetrahydromethanopterin. L-Serine + 5,6,7,8-Tetrahydromethanopterin <=> 5,10-Methylenetetrahydromethanopterin + Glycine + H2O (R09099, EC 2.1.2.1). Catalysed by glycine hydroxymethyltransferase: U370_00610.
* 2-Phospho-D-glycerate <=> 3-Phospho-D-glycerate (R01518, EC 5.4.2.12). Catalysed by 2,3-bisphosphoglycerate-independent phosphoglycerate mutase: U370_02990.
* 4-Hydroxybenzoate <=> Phenol. 4-Hydroxybenzoate <=> Phenol + CO2 (R01238, EC 4.1.1.61). Catalysed by flavin prenyltransferase: U370_02460.
* L-Aspartate 4-semialdehyde <=> (2S,4S)-4-Hydroxy-2,3,4,5-tetrahydrodipicolinate. L-Aspartate 4-semialdehyde + Pyruvate <=> (2S,4S)-4-Hydroxy-2,3,4,5-tetrahydrodipicolinate + H2O (R10147, EC 4.3.3.7). Catalysed by 4-hydroxy-tetrahydrodipicolinate synthase: U370_01510.
* Ammonia <=> L-Glutamine. ATP + L-Glutamate + Ammonia <=> ADP + Orthophosphate + L-Glutamine (R00253, EC 6.3.1.2). Catalysed by glutamine synthetase: U370_00825, glnA (U370_04500).
* D-Fructose 1-phosphate <=> Glycerone phosphate. D-Fructose 1-phosphate <=> Glycerone phosphate + D-Glyceraldehyde (R02568, EC 4.1.2.13). Catalysed by fructose-bisphosphate aldolase, class I: U370_04455.
* LL-2,6-Diaminoheptanedioate <=> meso-2,6-Diaminoheptanedioate (R02735, EC 5.1.1.7). Catalysed by diaminopimelate epimerase: U370_04970.
* D-Allose 6-phosphate <=> D-Allulose 6-phosphate (R09030, EC 5.3.1.6). Catalysed by ribose 5-phosphate isomerase B: U370_02170.
* 2,3,4,5-Tetrahydrodipicolinate <=> (2S,4S)-4-Hydroxy-2,3,4,5-tetrahydrodipicolinate. 2,3,4,5-Tetrahydrodipicolinate + NAD+ + H2O <=> (2S,4S)-4-Hydroxy-2,3,4,5-tetrahydrodipicolinate + NADH + H+ (R04198, EC 1.17.1.8). Catalysed by 4-hydroxy-tetrahydrodipicolinate reductase: U370_03300.
* 2,3,4,5-Tetrahydrodipicolinate <=> (2S,4S)-4-Hydroxy-2,3,4,5-tetrahydrodipicolinate. 2,3,4,5-Tetrahydrodipicolinate + NADP+ + H2O <=> (2S,4S)-4-Hydroxy-2,3,4,5-tetrahydrodipicolinate + NADPH + H+ (R04199, EC 1.17.1.8). Catalysed by 4-hydroxy-tetrahydrodipicolinate reductase: U370_03300.
* 2,3,4,5-Tetrahydrodipicolinate <=> N-Succinyl-2-L-amino-6-oxoheptanedioate. Succinyl-CoA + 2,3,4,5-Tetrahydrodipicolinate + H2O <=> CoA + N-Succinyl-2-L-amino-6-oxoheptanedioate (R04365, EC 2.3.1.117). Catalysed by 2,3,4,5-tetrahydropyridine-2,6-dicarboxylate N-succinyltransferase: U370_05000.
* N-Succinyl-LL-2,6-diaminoheptanedioate <=> N-Succinyl-2-L-amino-6-oxoheptanedioate. N-Succinyl-LL-2,6-diaminoheptanedioate + 2-Oxoglutarate <=> N-Succinyl-2-L-amino-6-oxoheptanedioate + L-Glutamate (R04475, EC 2.6.1.17). Catalysed by acetylornithine/N-succinyldiaminopimelate aminotransferase: argD (U370_01230).

Modules complete in this genome:
* Pentose phosphate pathway, non-oxidative phase, fructose-6P => ribose-5P (M00007)
